Exchange and demand reactions in Alkaliphilus metalliredigens QYMF
Subsystem of KBase model GCF_000016985.1, a genome-scale metabolic model of Alkaliphilus metalliredigens QYMF. It holds 98 reactions.

Boundary reactions, extracellular space, leaves the system: Gly-Gln; ARSENOBETAINE; Amylotriose; BET; Gly-Cys; D-Mannitol; L-methionine R-oxide; Gly-Met; Taurine; Maltohexaose; chromate; gly-asp-L; Vitamin B12; N-Acetyl-D-glucosamine; CELB; Butyro-betaine; Fumarate; Gly-Phe; Ornithine; Thyminose; Glycerol-3-phosphate; D-Methionine; Sorbitol; Hg2+; Sucrose; Maltose; Ala-His; Uracil; Ursin; Cys-Gly; L-Valine; Ala-Gln; Cd2+; BIOT; Cbl; L-alanylglycine; Ala-Leu; L-Methionine S-oxide; L-Glutamate; GLUM; L-Arabinose; Pb; L-Methionine; CO2; Succinate; Vitamin B12r; L-Arginine; Gly-Tyr; Riboflavin; (R)-3-Hydroxybutanoate; ala-L-asp-L; Gly-Leu; ala-L-glu-L; Nitrate; Ferrichrome; gly-glu-L; met-L-ala-L; L-Tryptophan; Aminoethanol; L-Leucine; 4-Hydroxy-benzylalcohol; D-Ribose; gly-pro-L; TRHL; L-Proline; Melibiose; Salicin; L-Isoleucine; Dulcose; D-Mannose; L-Lactate; XAN; HYXN; Choline; ala-L-Thr-L; crotonobetaine; gly-asn-L; D-Fructose.

Boundary reactions, extracellular space, both ways: Fe2+; Ca2+; O2; H+; Sulfate; Mn2+; Cl-; fe3; K+; Co2+; Phosphate; Cu2+; Zn2+; Mg; D-Glucose; NH3; Na+; H2O.

Boundary reactions, cytosol, leaves the system: Biomass; glycogen(n-1).